AGORA2 Escherichia coli 178900: Aminosugar metabolism
Organism: Escherichia coli 178900
17 reactions and 30 genes.

reaction | equation | compartment | EC | gene rule | PMID
N-Acetylneuraminate lyase | N-acetylneuraminate → N-acetyl-D-mannosamine + Pyruvate | cytosol | 4.1.3.3 | (WP_001384233.1 or EC178900_RS19585) or (WP_001384233.1 or EC178900_RS19585) | -
N-Acetyl-D-Mannosamine Kinase | N-acetyl-D-mannosamine + ATP → N-acetyl-D-mannosamine 6-phosphate(2-) + ADP + H+ | cytosol | 2.7.1.60 | WP_000209017.1 or EC178900_RS19570 | -
N-acetylmannosamine 6-phosphate epimerase | N-acetyl-D-mannosamine 6-phosphate(2-) ⇌ N-acetyl-D-glucosamine 6-phosphate(2-) | cytosol | 5.1.3.9 | EC178900_RS19575 | -
Phosphoacetylglucosamine Mutase | N-acetyl-D-glucosamine 6-phosphate(2-) ⇌ N-Acetyl-D-glucosamine 1-phosphate | cytosol | 5.4.2.3 | WP_000816471.1 or EC178900_RS26225 or WP_000090615.1 | -
UDP-N-Acetylglucosamine Diphosphorylase | N-Acetyl-D-glucosamine 1-phosphate + H+ + UTP → Diphosphate + UDP-N-acetyl-alpha-D-glucosamine(2-) | cytosol | 2.7.7.23 | 1116108.3.4312_5_4.peg | -
UDP-N-acetylglucosamine 2-epimerase | UDP-N-acetyl-alpha-D-glucosamine(2-) ⇌ UDP-N-acetyl-D-mannosamine | cytosol | 5.1.3.14 | WP_024167586.1 or EC178900_RS22580 | -
UDP-N-acetyl-D-mannosamine oxidoreductase | H2O + 2 NAD+ + UDP-N-acetyl-D-mannosamine → 3 H+ + 2 NADH + UDP-N-acetyl-D-mannosaminouronate | cytosol | 1.1.1.336 | WP_000006621.1 or EC178900_RS22585 | -
UDP-N-acetyl-D-glucosamine 2-epimerase (Hydrolysis) | H2O + UDP-N-acetyl-alpha-D-glucosamine(2-) ⇌ N-acetyl-D-mannosamine + H+ + UDP | cytosol | 3.2.1.183, 5.1.3.14, 5.1.3.7 | EC178900_RS22580 or WP_024167586.1 | -
UDP-N-Acetylglucosamine 4-Epimerase | UDP-N-acetyl-alpha-D-glucosamine(2-) ⇌ UDP-N-acetyl-D-galactosamine(2-) | cytosol | 5.1.3.7 | EC178900_RS06160 or (EC178900_RS13085 or WP_001265438.1 or EC178900_RS06160) | -
UDP-N-acetylglucosamine acyltransferase | (R)-3-Hydroxytetradecanoyl-[acyl-carrier protein] + UDP-N-acetyl-alpha-D-glucosamine(2-) ⇌ acyl carrier protein + UDP-3-O-(3-hydroxytetradecanoyl)-N-acetylglucosamine | cytosol | 2.3.1.129 | WP_000565966.1 or EC178900_RS02985 | -
UDP-N-acetylglucosamine 1-carboxyvinyltransferase (EC 2.5.1.7) | Phosphoenolpyruvate + UDP-N-acetyl-alpha-D-glucosamine(2-) ⇌ phosphate + UDP-N-acetyl-3-O-(1-carboxyvinyl)-D-glucosamine | cytosol | 2.5.1.7 | EC178900_RS19430 or WP_000357259.1 | -
N-Acetylglucosamine-6-Phosphate Deacetylase | N-acetyl-D-glucosamine 6-phosphate(2-) + H2O → Acetate + D-Glucosamine 6-phosphate | cytosol | 3.5.1.25 | WP_000271170.1 or WP_001295549.1 or EC178900_RS05580 | -
Glucosamine-6-Phosphate Deaminase | D-Glucosamine 6-phosphate + H2O → D-Fructose 6-phosphate + Ammonium | cytosol | 3.5.99.6 | EC178900_RS05585 or WP_001384841.1 or WP_001381898.1 | -
Glutamine-Fructose-6-Phosphate Transaminase | D-Fructose 6-phosphate + L-glutamine → D-Glucosamine 6-phosphate + L-glutamate | cytosol | 2.6.1.16 | 1116108.3.4311.peg | -
Hexosaminidase | N,N-diacetylchitobiose + H2O ⇌ 2 N-acetyl-D-glucosamine | cytosol | 3.2.1.52 | WP_001382343.1 | -
UDPglucosamine 4-epimerase | UDP-glucosamine ⇌ UDP-galactosamine | cytosol | - | WP_001265438.1 or EC178900_RS13085 or EC178900_RS06160 | -
Hexokinase (D-Glucosamine:ATP) | ATP + D-Glucosamine → ADP + D-Glucosamine 6-phosphate + H+ | cytosol | 2.7.1.1, 2.7.1.8 | EC178900_RS13705 or WP_071703020.1 | -

Genes: WP_000816471.1, EC178900_RS26225, WP_000090615.1, WP_001384233.1, EC178900_RS19585, WP_000271170.1, WP_001295549.1, EC178900_RS05580, WP_001382343.1, EC178900_RS19575, WP_000209017.1, EC178900_RS19570, WP_001265438.1, EC178900_RS13085, EC178900_RS06160, EC178900_RS05585, WP_001384841.1, WP_001381898.1, 1116108.3.4311.peg, EC178900_RS13705, WP_071703020.1, WP_000006621.1, EC178900_RS22585, WP_024167586.1, EC178900_RS22580, WP_000565966.1, EC178900_RS02985, EC178900_RS19430, WP_000357259.1, 1116108.3.4312_5_4.peg